One subsystem of AGORA2 Streptococcus agalactiae FSL S3 062, a genome-scale metabolic model of Streptococcus agalactiae FSL S3 062, version 2.01: 4 reactions and 3 genes.

reaction | equation | compartment | EC | gene rule | PMID
Dimethylallyltranstransferase | Dimethylallyl diphosphate + Isopentenyl diphosphate => Geranyl diphosphate + Diphosphate | cytosol | 2.5.1.1 | unknown genes and SAG0011_RS0101900 and unknown gene | -
Geranyltranstransferase | Geranyl diphosphate + Isopentenyl diphosphate => Farnesyl diphosphate + Diphosphate | cytosol | 2.5.1.10 | unknown genes and SAG0011_RS0101900 and unknown gene) or SAG0011_RS0101900 | -
Farnesyltranstransferase | Farnesyl diphosphate + Isopentenyl diphosphate => 2-trans,6-trans,10-trans-geranylgeranyl diphosphate(3-) + Diphosphate | cytosol | 2.5.1.29 | SAG0011_RS0111115 | -
Farnesyltranstransferase (Trans, Trans, Cis-Geranylgeranyl Diphosphate-Generating) | Farnesyl diphosphate + Isopentenyl diphosphate => Diphosphate + trans,trans,cis-Geranylgeranyl diphosphate | cytosol | 2.5.1.- | SAG0011_RS0103340 | -

Genes: SAG0011_RS0101900, SAG0011_RS0111115, SAG0011_RS0103340

Subsystem: Cholesterol metabolism